Fatty acid elongation in Pseudomonas fluorescens F113
Subsystem of Path2Models BMID000000141042, a genome-scale metabolic model of Pseudomonas fluorescens F113. It holds 20 reactions and 26 genes.
The model assigns no subsystems; reactions are grouped by the KEGG pathway of their KEGG reaction, so a group may be only a fragment of its pathway. Arrows are two-way because the pipeline did not curate directions.

- CoA + 3-oxohexanoyl-CoA <=> acetyl-CoA(4-) + butanoyl-CoA in the intracellular. butanoyl-CoA:acetyl-CoA C-butanoyltransferase (EC 2.3.1.155, 2.3.1.16, 2.3.1.9), encoded by PSF113_0676 or PSF113_1619 or PSF113_2461 or PSF113_2851 or PSF113_3207 or PSF113_3350 or PSF113_3468 or PSF113_4101.
- H(+) + NADH(2-) + 3-oxohexanoyl-CoA <=> (S)-3-hydroxyhexanoyl-CoA + NAD(+) in the intracellular. (S)-hydroxyhexanoyl-CoA:NAD+ oxidoreductase (EC 1.1.1.211, 1.1.1.35), encoded by PSF113_3988 or PSF113_4100.
- H2O + trans-hex-2-enoyl-CoA <=> (S)-3-hydroxyhexanoyl-CoA in the intracellular. (S)-Hydroxyhexanoyl-CoA hydro-lyase (EC 4.2.1.-, 4.2.1.17, 4.2.1.74), encoded by PSF113_2640 or PSF113_2853 or PSF113_3988 or PSF113_4096 or PSF113_4100.
- H(+) + NADH(2-) + 3-oxooctanoyl-CoA <=> (S)-3-hydroxyoctanoyl-CoA + NAD(+) in the intracellular. (S)-hydroxyoctanoyl-CoA:NAD+ oxidoreductase (EC 1.1.1.211, 1.1.1.35), encoded by PSF113_3988 or PSF113_4100.
- H2O + trans-oct-2-enoyl-CoA <=> (S)-3-hydroxyoctanoyl-CoA in the intracellular. (S)-Hydroxyoctanoyl-CoA hydro-lyase (EC 4.2.1.17, 4.2.1.74), encoded by PSF113_2640 or PSF113_2853 or PSF113_3988 or PSF113_4096 or PSF113_4100.
- H(+) + NADH(2-) + 3-oxodecanoyl-CoA <=> (S)-3-hydroxydecanoyl-CoA + NAD(+) in the intracellular. (S)-hydroxydecanoyl-CoA:NAD+ oxidoreductase (EC 1.1.1.211, 1.1.1.35), encoded by PSF113_3988 or PSF113_4100.
- H2O + trans-dec-2-enoyl-CoA <=> (S)-3-hydroxydecanoyl-CoA in the intracellular. (S)-Hydroxydecanoyl-CoA hydro-lyase (EC 4.2.1.17, 4.2.1.74), encoded by PSF113_2640 or PSF113_2853 or PSF113_3988 or PSF113_4096 or PSF113_4100 or MetaCyc_GJXA_1415_MONOMER or MetaCyc_GJXA_2660_MONOMER or MetaCyc_GJXA_2679_MONOMER or MetaCyc_GJXA_2875_MONOMER or MetaCyc_GJXA_3395_MONOMER or MetaCyc_GJXA_3433_MONOMER or MetaCyc_GJXA_4123_MONOMER.
- H(+) + NADH(2-) + 3-oxolauroyl-CoA <=> (S)-3-hydroxylauroyl-CoA + NAD(+) in the intracellular. (S)-3-hydroxydodecanoyl-CoA:NAD+ oxidoreductase (EC 1.1.1.211, 1.1.1.35), encoded by PSF113_3988 or PSF113_4100.
- H2O + trans-dodec-2-enoyl-CoA(4-) <=> (S)-3-hydroxylauroyl-CoA in the intracellular. (S)-3-Hydroxydodecanoyl-CoA hydro-lyase (EC 4.2.1.17, 4.2.1.74), encoded by PSF113_2640 or PSF113_2853 or PSF113_3988 or PSF113_4096 or PSF113_4100.
- H(+) + NADH(2-) + 3-oxotetradecanoyl-CoA <=> (S)-3-hydroxytetradecanoyl-CoA + NAD(+) in the intracellular. (S)-3-Hydroxytetradecanoyl-CoA:NAD+ oxidoreductase (EC 1.1.1.211, 1.1.1.35), encoded by PSF113_3988 or PSF113_4100.
- H2O + trans-tetradec-2-enoyl-CoA <=> (S)-3-hydroxytetradecanoyl-CoA in the intracellular. (S)-3-Hydroxytetradecanoyl-CoA hydro-lyase (EC 4.2.1.17, 4.2.1.74), encoded by PSF113_2640 or PSF113_2853 or PSF113_3988 or PSF113_4096 or PSF113_4100.
- H(+) + NADH(2-) + 3-oxopalmitoyl-CoA(4-) <=> NAD(+) + (S)-3-hydroxypalmitoyl-CoA in the intracellular. (S)-3-Hydroxyhexadecanoyl-CoA:NAD+ oxidoreductase (EC 1.1.1.211, 1.1.1.35), encoded by PSF113_3988 or PSF113_4100.
- H2O + (E)-hexadec-2-enoyl-CoA <=> (S)-3-hydroxypalmitoyl-CoA in the intracellular. (S)-3-Hydroxyhexadecanoyl-CoA hydro-lyase (EC 4.2.1.17, 4.2.1.74), encoded by PSF113_2640 or PSF113_2853 or PSF113_3988 or PSF113_4096 or PSF113_4100.
- H(+) + (E)-hexadec-2-enoyl-CoA + NADPH <=> NADP(+) + palmitoyl-CoA in the intracellular. hexadecanoyl-CoA:NADP+ trans-2-oxidoreductase (EC 1.3.1.38, 1.3.1.8), encoded by PSF113_4174.
- H(+) + NADPH + trans-tetradec-2-enoyl-CoA <=> myristoyl-CoA(4-) + NADP(+) in the intracellular. trans-Tetradec-2-enoyl-CoA reductase (EC 1.3.1.38, 1.3.1.8), encoded by PSF113_4174.
- H(+) + NADPH + trans-dodec-2-enoyl-CoA(4-) <=> lauroyl-CoA(4-) + NADP(+) in the intracellular. trans-Dodec-2-enoyl-CoA reductase (EC 1.3.1.38, 1.3.1.8), encoded by PSF113_4174.
- H(+) + trans-dec-2-enoyl-CoA + NADPH <=> decanoyl-CoA + NADP(+) in the intracellular. trans-Dec-2-enoyl-CoA reductase (EC 1.3.1.38, 1.3.1.8), encoded by PSF113_4174.
- H(+) + NADPH + trans-oct-2-enoyl-CoA <=> octanoyl-CoA(4-) + NADP(+) in the intracellular. trans-Oct-2-enoyl-CoA reductase (EC 1.3.1.38, 1.3.1.8), encoded by PSF113_4174.
- H(+) + NADPH + trans-hex-2-enoyl-CoA <=> NADP(+) + hexanoyl-CoA in the intracellular. trans-Hex-2-enoyl-CoA reductase (EC 1.3.1.38, 1.3.1.8), encoded by PSF113_4174.
- H2O + palmitoyl-CoA <=> H(+) + palmitate + CoA in the intracellular. Palmitoyl-CoA hydrolase (EC 3.1.2.2, 3.1.2.22), encoded by PSF113_0111 or PSF113_5103 or PSF113_1683 or PSF113_1301 or PSF113_1302.

Genes: PSF113_0676, PSF113_1619, PSF113_2461, PSF113_2851, PSF113_3207, PSF113_3350, PSF113_3468, PSF113_4101, PSF113_3988, PSF113_4100, PSF113_2640, PSF113_2853, PSF113_4096, MetaCyc_GJXA_1415_MONOMER, MetaCyc_GJXA_2660_MONOMER, MetaCyc_GJXA_2679_MONOMER, MetaCyc_GJXA_2875_MONOMER, MetaCyc_GJXA_3395_MONOMER, MetaCyc_GJXA_3433_MONOMER, MetaCyc_GJXA_4123_MONOMER, PSF113_0111, PSF113_5103, PSF113_1683, PSF113_1301, PSF113_1302, PSF113_4174